SRR9275342.asm1 (Gibbons-Lab/2021_microbiome_course_data): Galactose metabolism
Organism: an organism or community that the file does not name
3 reactions and 2 genes.
The model file names no subsystems; reactions are grouped by the subsystem or pathway that their identifiers have in BiGG, VMH, KEGG or MetaCyc, so a group may be only a fragment of its pathway.

1. Galactose-6-phosphate isomerase
   D-Galactose 6-phosphate <-> D-Tagatose 6-phosphate  (cytosol)

2. Galactose 1 phosphate uridylyltransferase, EC 2.7.7.10, 2.7.7.64
   Alpha-D-Galactose 1-phosphate + H+ + UTP <-> Diphosphate + UDPgalactose  (cytosol)
   Genes: k141_5_29

3. Raffinose galactohydrolase, EC 3.2.1.22
   H2O + Raffinose -> D-Galactose + Sucrose  (cytosol)
   Genes: k141_13_8

Genes: k141_5_29, k141_13_8